EhellemSwiss (maureencarey/paradigm): Pyruvate metabolism
Organism: an organism or community that the file does not name
6 reactions and 4 genes.
The model file names no subsystems; reactions are grouped by the subsystem or pathway that their identifiers have in BiGG, VMH, KEGG or MetaCyc, so a group may be only a fragment of its pathway.

1. Acetyl-CoA synthetase (ACS), EC 6.2.1.1
   Acetate + ATP + CoA -> Acetyl-CoA + AMP + Diphosphate  (cytoplasm)
   Genes: KMI_050270-t26_1-p1

2. L LACD (L_LACD)
   2 Ferricytochrome c + L-Lactate -> 2 Ferrocytochrome c C42H53FeN8O6S2 + Pyruvate  (cytoplasm)

3. Pyruvate decarboxylase  acetoin forming (PYRDC2)
   Acetaldehyde + H+ + Pyruvate -> R Acetoin + CO2  (cytoplasm)

4. Pyruvate dehydrogenase (lipoamide), mitochondrial irreversible (PDHam2mic), EC 1.2.4.1
   2-(alpha-Hydroxyethyl)thiamine diphosphate + Lipoamide -> S-Acetyldihydrolipoamide + Thiamine diphosphate  (cytoplasm)
   Genes: (KMI_041070-t26_1-p1 and KMI_091070-t26_1-p1) or KMI_041070-t26_1-p1

5. Alcohol dehydrogenase (ethanol, NADP), chloroplast (ALCDH_nadp_hic), EC 1.1.1.2, 1.1.1.71
   Acetaldehyde + H+ + NADPH -> Ethanol + NADP+  (cytoplasm)
   Genes: KMI_010780-t26_1-p1

6. Lactate racemase (LacR), EC 5.1.2.1
   L-Lactate -> D-Lactate  (cytoplasm)

Genes: KMI_050270-t26_1-p1, KMI_041070-t26_1-p1, KMI_091070-t26_1-p1, KMI_010780-t26_1-p1